Cardiolipin Biosynthesis CL(18:4(6Z,9Z,12Z,15Z)/18:1(9Z)/18:0/22:6(4Z,7Z,10Z,13Z,16Z,19Z)) (SMP0219685)

Organism: Homo sapiens
Category: Metabolite Pathway / Metabolic

Description:
Cardiolipin (CL) is an important component of the inner mitochondrial membrane where it constitutes about 20% of the total lipid composition. It is essential for the optimal function of numerous enzymes that are involved in mitochondrial energy metabolism (Wikipedia). Cardiolipin biosynthesis occurs mainly in the mitochondria, but there also exists an alternative synthesis route for CDP-diacylglycerol that takes place in the endoplasmic reticulum. This second route may supplement this pathway. All membrane-localized enzymes are coloured dark green in the image. First, dihydroxyacetone phosphate (or glycerone phosphate) from glycolysis is used by the cytosolic enzyme glycerol-3-phosphate dehydrogenase [NAD(+)] to synthesize sn-glycerol 3-phosphate. Second, the mitochondrial outer membrane enzyme glycerol-3-phosphate acyltransferase esterifies an acyl-group to the sn-1 position of sn-glycerol 3-phosphate to form 1-acyl-sn-glycerol 3-phosphate (lysophosphatidic acid or LPA). Third, the enzyme 1-acyl-sn-glycerol-3-phosphate acyltransferase converts LPA into phosphatidic acid (PA or 1,2-diacyl-sn-glycerol 3-phosphate) by esterifying an acyl-group to the sn-2 position of the glycerol backbone. PA is then transferred to the inner mitochondrial membrane to continue cardiolipin synthesis. Fourth, magnesium-dependent phosphatidate cytidylyltransferase catalyzes the conversion of PA into CDP-diacylglycerol. Fifth, CDP-diacylglycerol--glycerol-3-phosphate 3-phosphatidyltransferase synthesizes phosphatidylglycerophosphate (PGP). Sixth, phosphatidylglycerophosphatase and protein-tyrosine phosphatase dephosphorylates PGP to form phosphatidylglycerol (PG). Last, cardiolipin synthase catalyzes the synthesis of cardiolipin by transferring a phosphatidyl group from a second CDP-diacylglycerol to PG. It requires a divalent metal cation cofactor.

Reactions among these elements:
1. Dihydroxyacetone phosphate + NADH => Glycerol 3-phosphate + NAD; catalysed by Glycerol-3-phosphate dehydrogenase [NAD(+)], cytoplasmic (GPD1)
2. Stearidonoyl-CoA + Glycerol 3-phosphate => Coenzyme A + LysoPA(18:4(6Z,9Z,12Z,15Z)/0:0); catalysed by Glycerol-3-phosphate acyltransferase (GPAM)

Proteins:
Glycerol-3-phosphate dehydrogenase [NAD(+)], cytoplasmic (GPD1, P21695); 1-Acyl-sn-glycerol-3-phosphate acyltransferase epsilon (AGPAT5, Q9NUQ2); Phosphatidate cytidylyltransferase 2 (CDS2, O95674); CDP-diacylglycerol--glycerol-3-phosphate 3-phosphatidyltransferase, mitochondrial (PGS1, Q32NB8); Phosphatidylglycerophosphatase and protein-tyrosine phosphatase 1 (PTPMT1, Q8WUK0); Cardiolipin synthase (CRLS1, Q9UJA2); Glycerol-3-phosphate acyltransferase

Genes in the diagram:
GPAM

Metabolites:
CDP-DG(18:0/22:6(4Z,7Z,10Z,13Z,16Z,19Z)); Coenzyme A; Cytidine monophosphate; Cytidine triphosphate; Dihydroxyacetone phosphate; Glycerol 3-phosphate; Hydrogen Ion; LysoPA(18:4(6Z,9Z,12Z,15Z)/0:0); NAD; NADH; Oleoyl-CoA; PA(18:4(6Z,9Z,12Z,15Z)/18:1(9Z)); PG(16:0/16:0); Phosphate; Pyrophosphate; Stearidonoyl-CoA; Water

References:
PMID 16678169, PMID 21173190, PMID 22409430, PMID 18238778, PMID 16460752, PMID 24549054, PMID 7772607, PMID 14702039, PMID 17974005